One subsystem of Roseibium_suaedae (AuReMe/HoloInteract), a genome-scale metabolic model of Roseibium suaedae: 3 reactions and 3 genes.

reaction | equation | compartment | EC | gene rule | PMID
CDP-diacylglycerol--glycerol-3-phosphate 3-phosphatidyltransferase | a CDP-diacylglycerol + sn-glycerol 3-phosphate → CMP + a phosphatidylglycerophosphate + H+ | cytosol | - | BUA94_RS11295 | -
phosphatidylglycerophosphatase | a phosphatidylglycerophosphate + H2O → a phosphatidylglycerol + phosphate | cytosol | - | BUA94_RS07975 | -
cardiolipin synthase | a phosphatidylethanolamine + a phosphatidylglycerol → a cardiolipin + ethanolamine | cytosol | - | BUA94_RS07680 | -

Genes: BUA94_RS07975, BUA94_RS11295, BUA94_RS07680

Subsystem: cardiolipin biosynthesis III